AGORA2 Enterococcus faecalis TX0411: Exchange/demand reaction
Organism: Enterococcus faecalis TX0411
188 reactions and 137 genes.

1. Demand for ATP, Cytosolic (DM_atp_c_)
   ATP + H2O → ADP + H+ + phosphate  (cytosol)

2. DNA replication (dreplication)
   → DNA replication  (cytosol)
   Genes: HMPREF9509_RS19105 and (HMPREF9509_RS14470 or WP_002357484.1) and (HMPREF9509_RS11410 or HMPREF9509_RS09655) and HMPREF9509_RS15475 and (WP_002361457.1 or HMPREF9509_RS19465) and (WP_002359210.1 or HMPREF9509_RS19460) and HMPREF9509_RS15610 and HMPREF9509_RS14985 and (WP_002406081.1 or WP_002365911.1 or HMPREF9509_RS17750 or WP_002406635.1 or HMPREF9509_RS16375 or HMPREF9509_RS04705 or WP_002406539.1 or HMPREF9509_RS19475 or HMPREF9509_RS16430) and (WP_002406456.1 or HMPREF9509_RS15070 or WP_002406076.1) and HMPREF9509_RS06395 and unknown gene and HMPREF9509_RS14625 and HMPREF9509_RS19100 and HMPREF9509_RS05270 and unknown gene and HMPREF9509_RS07695 and HMPREF9509_RS06305 and (HMPREF9509_RS19440 or WP_002356013.1) and HMPREF9509_RS19445 and (WP_010774119.1 or HMPREF9509_RS14990) and HMPREF9509_RS14930 and HMPREF9509_RS14630

3. Protein biosynthesis (pbiosynthesis)
   → Protein biosynthesis  (cytosol)
   Genes: HMPREF9509_RS18730 and HMPREF9509_RS13180 and (HMPREF9509_RS06780 or HMPREF9509_RS10160) and HMPREF9509_RS13260 and HMPREF9509_RS06600 and HMPREF9509_RS09815 and HMPREF9509_RS19080 and HMPREF9509_RS19645 and HMPREF9509_RS06015 and HMPREF9509_RS16080 and (HMPREF9509_RS04845 or HMPREF9509_RS14035) and HMPREF9509_RS04310 and HMPREF9509_RS10880 and HMPREF9509_RS09885 and HMPREF9509_RS07875 and HMPREF9509_RS16075 and HMPREF9509_RS07880 and HMPREF9509_RS13235 and HMPREF9509_RS13240 and HMPREF9509_RS09810 and (HMPREF9509_RS05840 or HMPREF9509_RS13280 or HMPREF9509_RS15950) and HMPREF9509_RS19490 and HMPREF9509_RS13275 and (HMPREF9509_RS06190 or WP_002385414.1) and HMPREF9509_RS19435 and HMPREF9509_RS13210 and HMPREF9509_RS10070 and HMPREF9509_RS13225 and HMPREF9509_RS13285 and HMPREF9509_RS19655 and HMPREF9509_RS0103480 and HMPREF9509_RS06610 and unknown gene and HMPREF9509_RS10080 and HMPREF9509_RS15350 and HMPREF9509_RS13290 and HMPREF9509_RS13270 and HMPREF9509_RS10615 and HMPREF9509_RS10610 and HMPREF9509_RS13340 and HMPREF9509_RS13220 and (HMPREF9509_RS15600 or WP_002365369.1) and HMPREF9509_RS13265 and (HMPREF9509_RS12835 or HMPREF9509_RS05215) and HMPREF9509_RS05475 and (HMPREF9509_RS05845 or HMPREF9509_RS08050 or HMPREF9509_RS05250) and HMPREF9509_RS18540 and HMPREF9509_RS13305 and HMPREF9509_RS13245 and HMPREF9509_RS13330 and HMPREF9509_RS13255 and HMPREF9509_RS15325 and HMPREF9509_RS07905 and HMPREF9509_RS18220 and (HMPREF9509_RS04300 or HMPREF9509_RS05855 or HMPREF9509_RS15955 or HMPREF9509_RS06540) and HMPREF9509_RS18215 and HMPREF9509_RS13230 and HMPREF9509_RS13250 and HMPREF9509_RS13300 and HMPREF9509_RS19470 and HMPREF9509_RS19085 and HMPREF9509_RS15565 and HMPREF9509_RS13185 and HMPREF9509_RS0103475 and HMPREF9509_RS11910 and HMPREF9509_RS19090 and HMPREF9509_RS19480 and HMPREF9509_RS06165 and HMPREF9509_RS13295 and HMPREF9509_RS06605 and HMPREF9509_RS13310 and HMPREF9509_RS13335 and HMPREF9509_RS07590 and HMPREF9509_RS14250 and HMPREF9509_RS13350 and HMPREF9509_RS13215 and HMPREF9509_RS10345

4. RNA transcription (rtranscription)
   → RNA transcription  (cytosol)
   Genes: HMPREF9509_RS15065 and HMPREF9509_RS10985 and HMPREF9509_RS18535 and unknown gene and HMPREF9509_RS16110 and HMPREF9509_RS11360 and unknown gene and HMPREF9509_RS16105 and HMPREF9509_RS15480 and (WP_002356011.1 or HMPREF9509_RS19430) and HMPREF9509_RS13345 and HMPREF9509_RS14895 and HMPREF9509_RS10990

Boundary reactions, cytosol, leaves the system: 2-(Hydroxymethyl)phenol; 4-Hydroxy-benzyl alcohol; 5-deoxyribose; 5-Methylthio-D-ribose; glycolaldehyde; Hydroquinone; Sodium; teichuronic acid (GlcA + GalNac, 45 repeating unit).

Boundary reactions, cytosol, both ways: 4,5-dihydroxy-2,3-pentanedione; Produced biomass; Peptidoglycan polymer (n-1 subunits).

Boundary reactions, extracellular space, both ways: 1,5-Diaminopentane; 2-Oxobutanoate; L-dopa; 4-Aminobenzoate; 4-Amino-5-hydroxymethyl-2-methylpyrimidine; 5-Fluorouracil; 5-Methyltetrahydrofolate; 7-Aminoclonazepam; chenodeoxycholate; Acetate; Acetaldehyde; N-acetyl-D-glucosamine; (R)-Acetoin; Adenine; Adenosine; Adenosylcobalamin; L-alanine; L-alanyl-L-aspartate; L-alanyl-L-glutamine; L-alanyl-L-glutamate; L-alanylglycine; L-alanyl-L-histidine; L-alanyl-L-leucine; L-alanyl-L-threonine; Allantoin; 7-Amino Nitrozepam; L-arabinose; Arbutin; L-arginine; Arsenobetaine; L-asparagine; L-aspartate; Biotin; calcium(2+); Cob(I)alamin; Cob(II)alamin; Cadmium; cellobiose; L-cysteinylglycine; Chloramphenicol; Choline; Cholate; Choline sulfate; Citrate; Chloride; Carbon dioxide; Co2+; L-Carnitine; cytosine; crotonobetaine; Cu2+; L-cysteine; Clonazepam; deoxycholic acid; Gemcitabine; 2,2-Difluorodeoxyuridine; glycochenodeoxycholate; Dopamine; 2-deoxy-D-ribose; Ethanolamine; Ethanol; 5-Fluorocytosine; Fe2+; Fe3+; Ferrichrome; Folate; Formate; D-Fructose; D-Galactose; galactitol; D-Glucosamine; gamma-butyrobetaine; glycocholate; D-glucose; D-gluconate; L-glutamine; L-glutamate; Glycine; Glycyl-L-asparagine; Glycyl-L-aspartate; glycine betaine; Glycerol; Gly-Cys; Glycyl-L-glutamine; Glycyl-L-glutamate; Glycylleucine; Glycyl-L-methionine; Glycylphenylalanine; Glycylproline; Glycyl-L-tyrosine; Guanine; proton; Water; Hydrogen sulfide; Hg2+; L-histidine; Hypoxanthine; L-isoleucine; potassium; Kestose (2 fru, 1 glc inulin-type fructo-oligosaccharide); Kestopentaose (4 fru, 1 glc inulin-type fructo-oligosaccharide); Kestotetraose (3 fru, 1 glc inulin-type fructo-oligosaccharide); L-lactate; Lactulose; Lactose; L-leucine; L-lysine; L-malate; Maltose; Maltohexaose; maltotriose; D-Mannose; D-Methionine; L-methionine; L-methionyl-L-alanine; L-methionine-R-sulfoxide; L-Methionine Sulfoxide; magnesium; Mn2+; D-Mannitol; Menaquinone 7; Menaquinone 8; Sodium; Nicotinate; Nitrosochloramphenicol; Ammonium; NMN; Nitrite; Nitrate; Nitrazepam, Benzalin, Neozepam; O2; Ornithine; Lead; L-phenylalanine; Protoheme; hydrogenphosphate; (R)-Pantothenate; Diphosphate; L-proline; Putrescine; Pyridoxamine; Pyridoxal; Pyridoxine; Pyruvate; Ubiquinone-8; R406; R788 (Fostamatinib); D-ribose; Riboflavin; Salicin.

Boundary reactions, extracellular space, both ways: D-glucitol; L-serine; sulfate; Spermidine; Succinate; Sucrose; Taurine; taurocholate; taurochenodeoxycholate; Taurodeoxycholic acid; 5,6,7,8-Tetrahydrofolate; Thiamin; L-threonine; trimethylamine; Trimethylamine N-oxide; Trehalose; L-tryptophan; Tyramine; L-tyrosine; uracil; L-valine; Xanthine; Zinc.

Genes: HMPREF9509_RS19105, HMPREF9509_RS14470, WP_002357484.1, HMPREF9509_RS11410, HMPREF9509_RS09655, HMPREF9509_RS15475, WP_002361457.1, HMPREF9509_RS19465, WP_002359210.1, HMPREF9509_RS19460, HMPREF9509_RS15610, HMPREF9509_RS14985, WP_002406081.1, WP_002365911.1, HMPREF9509_RS17750, WP_002406635.1, HMPREF9509_RS16375, HMPREF9509_RS04705, WP_002406539.1, HMPREF9509_RS19475, HMPREF9509_RS16430, WP_002406456.1, HMPREF9509_RS15070, WP_002406076.1, HMPREF9509_RS06395, HMPREF9509_RS14625, HMPREF9509_RS19100, HMPREF9509_RS05270, HMPREF9509_RS07695, HMPREF9509_RS06305, HMPREF9509_RS19440, WP_002356013.1, HMPREF9509_RS19445, WP_010774119.1, HMPREF9509_RS14990, HMPREF9509_RS14930, HMPREF9509_RS14630, HMPREF9509_RS18730, HMPREF9509_RS13180, HMPREF9509_RS06780, HMPREF9509_RS10160, HMPREF9509_RS13260, HMPREF9509_RS06600, HMPREF9509_RS09815, HMPREF9509_RS19080, HMPREF9509_RS19645, HMPREF9509_RS06015, HMPREF9509_RS16080, HMPREF9509_RS04845, HMPREF9509_RS14035, HMPREF9509_RS04310, HMPREF9509_RS10880, HMPREF9509_RS09885, HMPREF9509_RS07875, HMPREF9509_RS16075, HMPREF9509_RS07880, HMPREF9509_RS13235, HMPREF9509_RS13240, HMPREF9509_RS09810, HMPREF9509_RS05840, HMPREF9509_RS13280, HMPREF9509_RS15950, HMPREF9509_RS19490, HMPREF9509_RS13275, HMPREF9509_RS06190, WP_002385414.1, HMPREF9509_RS19435, HMPREF9509_RS13210, HMPREF9509_RS10070, HMPREF9509_RS13225, HMPREF9509_RS13285, HMPREF9509_RS19655, HMPREF9509_RS0103480, HMPREF9509_RS06610, HMPREF9509_RS10080, HMPREF9509_RS15350, HMPREF9509_RS13290, HMPREF9509_RS13270, HMPREF9509_RS10615, HMPREF9509_RS10610, HMPREF9509_RS13340, HMPREF9509_RS13220, HMPREF9509_RS15600, WP_002365369.1, HMPREF9509_RS13265, HMPREF9509_RS12835, HMPREF9509_RS05215, HMPREF9509_RS05475, HMPREF9509_RS05845, HMPREF9509_RS08050, HMPREF9509_RS05250, HMPREF9509_RS18540, HMPREF9509_RS13305, HMPREF9509_RS13245, HMPREF9509_RS13330, HMPREF9509_RS13255, HMPREF9509_RS15325, HMPREF9509_RS07905, HMPREF9509_RS18220, HMPREF9509_RS04300, HMPREF9509_RS05855, HMPREF9509_RS15955, HMPREF9509_RS06540, HMPREF9509_RS18215, HMPREF9509_RS13230, HMPREF9509_RS13250, HMPREF9509_RS13300, HMPREF9509_RS19470, HMPREF9509_RS19085, HMPREF9509_RS15565, HMPREF9509_RS13185, HMPREF9509_RS0103475, HMPREF9509_RS11910, HMPREF9509_RS19090, HMPREF9509_RS19480, HMPREF9509_RS06165, HMPREF9509_RS13295, HMPREF9509_RS06605, HMPREF9509_RS13310, HMPREF9509_RS13335, HMPREF9509_RS07590, HMPREF9509_RS14250, HMPREF9509_RS13350, HMPREF9509_RS13215, HMPREF9509_RS10345, HMPREF9509_RS15065, HMPREF9509_RS10985, HMPREF9509_RS18535, HMPREF9509_RS16110, HMPREF9509_RS11360, HMPREF9509_RS16105, HMPREF9509_RS15480, WP_002356011.1, HMPREF9509_RS19430, HMPREF9509_RS13345, HMPREF9509_RS14895, HMPREF9509_RS10990